Tetrahydrobiopterin metabolism in Bacillus cereus VD118
Subsystem of AGORA2 Bacillus cereus VD118, a genome-scale metabolic model of Bacillus cereus VD118, version 2.01. It holds 5 reactions and 6 genes.

1. GTP Cyclohydrolase I, EC 3.5.4.16
   GTP + H2O → 7,8-dihydroneopterin 3-triphosphate(4-) + Formate + H+  (cytosol)
   Genes: 1053231.3.1722_1.peg

2. 6-Pyruvoyltetrahydropterin Synthase, EC 4.2.3.12
   7,8-dihydroneopterin 3-triphosphate(4-) → 6-pyruvoyl-5,6,7,8-tetrahydropterin + triphosphate(5-)  (cytosol)
   Genes: WP_002011526.1

3. Tetrahydrobiopterin-4A-Carbinolamine Dehydratase
   4a-hydroxytetrahydrobiopterin → 6,7-dihydrobiopterin + H2O  (cytosol)
   Genes: WP_002199307.1 or IIQ_RS22840

4. 6, 7-Dihydropteridine Reductase, EC 1.5.1.34
   6,7-dihydrobiopterin + H+ + NADH → NAD+ + 5,6,7,8-tetrahydrobiopterin  (cytosol)
   Genes: IIQ_RS15200 or IIQ_RS16755

5. NADPH:6, 7-Dihydropteridine Oxidoreductase Ec:1.5.1.34
   6,7-dihydrobiopterin + H+ + NADPH → NADP+ + 5,6,7,8-tetrahydrobiopterin  (cytosol)
   Genes: IIQ_RS16755 or IIQ_RS15200